One subsystem of AGORA2 Shigella dysenteriae 155 74, a genome-scale metabolic model of Shigella dysenteriae 155 74, version 2.01: 24 reactions and 17 genes.

1. oxidoreductase, EC 1.14.13.-
   2-Octaprenyl-3-methyl-6-methoxy-1,4-benzoquinone + Nicotinamide adenine dinucleotide phosphate - reduced + O2 => Water + Nicotinamide adenine dinucleotide phosphate + 2-Octaprenyl-3-methyl-5-hydroxy-6-methoxy-1,4-benzoquinone  (cytosol)
   Genes: 766142.3.1025_16.peg
   MetaNetX MNXR60025

2. 3-demethylubiquinone-9 3-o-methyltransferase, EC 2.1.1.64
   S-Adenosyl-L-methionine + 2-Octaprenyl-3-methyl-5-hydroxy-6-methoxy-1,4-benzoquinone <=> S-Adenosyl-L-homocysteine + Ubiquinone-8  (cytosol)
   Genes: 766142.3.1162_11.peg or 766142.3.1162_11.peg
   MetaNetX MNXR85363

3. S-adenosylmethione:2-demthylmenaquinone methyltransferase (menaquinone 8)
   2-Demethylmenaquinone 8 + S-Adenosyl-L-methionine <=> S-Adenosyl-L-homocysteine + proton + Menaquinone 8  (cytosol)
   Genes: 766142.3.4562.peg
   MetaNetX MNXR68360

4. S-adenosylmethione:2-demthylmenaquinole methyltransferase (menaquinone 8), EC 2.1.1.163
   2-Demethylmenaquinol 8 + S-Adenosyl-L-methionine => S-Adenosyl-L-homocysteine + proton + Menaquinol 8  (cytosol)
   MetaNetX MNXR710

5. Chorismate pyruvate lyase, EC 4.1.3.40
   chorismate => 4-hydroxybenzoate + Pyruvate  (cytosol)
   Genes: 766142.3.4944_1.peg
   MetaNetX MNXR1161

6. Hydroxybenzoate octaprenyltransferase, EC 2.5.1.39
   4-hydroxybenzoate + all-trans-Octaprenyl diphosphate => 3-Octaprenyl-4-hydroxybenzoate + Diphosphate  (cytosol)
   Genes: 766142.3.4943_4.peg
   MetaNetX MNXR55621

7. Octaprenyl-hydroxybenzoate decarboxylase, EC 4.1.1.-
   3-Octaprenyl-4-hydroxybenzoate + proton => 2-Octaprenylphenol + Carbon dioxide  (cytosol)
   Genes: 766142.3.4554_6.peg
   MetaNetX MNXR3978

8. R04987, EC 1.14.13.-
   2-Octaprenylphenol + proton + Nicotinamide adenine dinucleotide phosphate - reduced + O2 => 2-Octaprenyl-6-hydroxyphenol + Water + Nicotinamide adenine dinucleotide phosphate  (cytosol)
   Genes: 766142.3.3456.peg
   MetaNetX MNXR15867

9. 2-octaprenyl-6-hydroxyphenol methylase, EC 2.1.1.222, 2.1.1.64
   2-Octaprenyl-6-hydroxyphenol + S-Adenosyl-L-methionine => 2-Octaprenyl-6-methoxyphenol + S-Adenosyl-L-homocysteine + proton  (cytosol)
   Genes: 766142.3.1162_11.peg or 766142.3.1162_11.peg
   MetaNetX MNXR3953

10. 2-octaprenyl-6-methoxyphenol hydroxylase, EC 1.14.13.-
   2-Octaprenyl-6-methoxyphenol + O2 => 2-Octaprenyl-6-methoxy-1,4-benzoquinone + Water  (cytosol)
   Genes: 766142.3.3455.peg
   MetaNetX MNXR80794

11. 2-octaprenyl-6-methoxyphenol hydroxylase (anaerobic), EC 1.14.13.-
   2-Octaprenyl-6-methoxyphenol + 2 ATP + 3 Water + Nicotinamide adenine dinucleotide => 2-Octaprenyl-6-methoxy-1,4-benzoquinol + 2 ADP + 3 proton + Nicotinamide adenine dinucleotide - reduced + 2 hydrogenphosphate  (cytosol)

12. 2-Octaprenyl-6-methoxy-benzoquinol methylase, EC 2.1.1.201
   2-Octaprenyl-6-methoxy-1,4-benzoquinol + S-Adenosyl-L-methionine => 2-Octaprenyl-3-methyl-6-methoxy- 1,4-benzoquinol + S-Adenosyl-L-homocysteine + proton  (cytosol)
   MetaNetX MNXR69584

13. 2-Octaprenyl-3-methyl-6-methoxy-1,4-benzoquinol hydroxylase (anaerobic), EC 1.14.13.-
   2-Octaprenyl-3-methyl-6-methoxy- 1,4-benzoquinol + 2 ATP + 3 Water + Nicotinamide adenine dinucleotide => 2-Octaprenyl-3-methyl-5-hydroxy-6-methoxy-1,4-benzoquinol + 2 ADP + 3 proton + Nicotinamide adenine dinucleotide - reduced + 2 hydrogenphosphate  (cytosol)
   MetaNetX MNXR69587

14. 3-Dimethylubiquinonol 3-methyltransferase, EC 2.1.1.64
   2-Octaprenyl-3-methyl-5-hydroxy-6-methoxy-1,4-benzoquinol + S-Adenosyl-L-methionine => S-Adenosyl-L-homocysteine + proton + Ubiquinol-8  (cytosol)
   MetaNetX MNXR1632

15. 2-Octaprenylphenol hydroxylase (anaerobic)
   2-Octaprenylphenol + 2 ATP + 3 Water + Nicotinamide adenine dinucleotide => 2-Octaprenyl-6-hydroxyphenol + 2 ADP + 3 proton + Nicotinamide adenine dinucleotide - reduced + 2 hydrogenphosphate  (cytosol)
   MetaNetX MNXR3981

16. isochorismate synthase, EC 5.4.99.6
   chorismate <=> Isochorismate  (cytosol)
   Genes: 766142.3.2596.peg
   MetaNetX MNXR3070

17. 2-succinyl-5-enolpyruvyl-6-hydroxy-3-cyclohexene-1-carboxylic-acid synthase, EC 2.2.1.9
   2-Oxoglutarate + proton + Isochorismate => 2-Succinyl-5-enolpyruvyl-6-hydroxy-3-cyclohexene-1-carboxylate + Carbon dioxide  (cytosol)
   Genes: 766142.3.2595.peg
   MetaNetX MNXR57284

18. 2-succinyl-6-hydroxy-2,4-cyclohexadiene-1-carboxylate synthase, EC 4.2.99.20
   2-Succinyl-5-enolpyruvyl-6-hydroxy-3-cyclohexene-1-carboxylate => 2-Succinyl-6-hydroxy-2,4-cyclohexadiene-1-carboxylate + Pyruvate  (cytosol)
   Genes: 766142.3.2594.peg
   MetaNetX MNXR57288

19. O-succinylbenzoate-CoA synthase, EC 4.2.1.-
   2-Succinyl-6-hydroxy-2,4-cyclohexadiene-1-carboxylate => Water + o-Succinylbenzoate  (cytosol)
   Genes: 766142.3.2592.peg
   MetaNetX MNXR4945

20. o-succinylbenzoate-CoA ligase, EC 6.2.1.26
   ATP + Coenzyme A + o-Succinylbenzoate => AMP + Diphosphate + O-Succinylbenzoyl-CoA  (cytosol)
   Genes: 766142.3.2591.peg
   MetaNetX MNXR4944

21. 1,4-dihydroxy-2-naphthoyl-CoA synthase
   proton + O-Succinylbenzoyl-CoA => 1,4-Dihydroxy-2-naphthoyl-CoA + Water  (cytosol)
   Genes: SD15574_RS11765

22. 1,4-dihydroxy-2-naphthoyl-CoA hydrolase
   1,4-Dihydroxy-2-naphthoyl-CoA + Water => Coenzyme A + 1,4-Dihydroxy-2-naphthoate + proton  (cytosol)
   Genes: 766142.3.1880.peg

23. 1,4-dihydroxy-2-naphthoate octaprenyltransferase
   1,4-Dihydroxy-2-naphthoate + all-trans-Octaprenyl diphosphate => 2-Demethylmenaquinone 8 + Carbon dioxide + proton + Diphosphate  (cytosol)
   Genes: 766142.3.4463.peg

24. naphthoate synthase, EC 4.1.3.36
   O-Succinylbenzoyl-CoA => Coenzyme A + 1,4-Dihydroxy-2-naphthoate  (cytosol)
   Genes: 766142.3.2593.peg
   MetaNetX MNXR3857

Genes: 766142.3.1025_16.peg, 766142.3.3455.peg, 766142.3.4562.peg, 766142.3.4944_1.peg, 766142.3.4463.peg, SD15574_RS11765, 766142.3.1162_11.peg, 766142.3.4943_4.peg, 766142.3.2596.peg, 766142.3.1880.peg, 766142.3.3456.peg, 766142.3.2593.peg, 766142.3.4554_6.peg, 766142.3.2595.peg, 766142.3.2594.peg, 766142.3.2591.peg, 766142.3.2592.peg

Subsystem: Ubiquinone and other terpenoid-quinone biosynthesis